Porphyrin metabolism - Stutzerimonas stutzeri A1501
KEGG pathway psa00860
Organism: Stutzerimonas stutzeri A1501 (Prokaryotes > Bacteria > other Gammaproteobacteria > Stutzerimonas)
Genes are placed on KEGG's reference pathway by orthology. The organism may not use every step.
Class: Metabolism > Metabolism of cofactors and vitamins

Porphyrins are a group of chemical compounds with the backbone ring structure consisting of four linked pyrrole units. Metal complexes of porphyrins, as well as those of corrinoids with the one-carbon shorter ring structure, play important biological roles. They include iron-containing heme, magnesium-containing chlorophyll, nickel-containing coenzyme F430 and cobalt-containing cobamide (such as vitamin B12 coenzyme) as shown in this map.

## Heme biosynthesis, plants and bacteria, glutamate => heme (module M00121, complete in this genome)
1) L-Glutamate => L-Glutamyl-tRNA(Glu). tRNA(Glu) + L-Glutamate + ATP <=> L-Glutamyl-tRNA(Glu) + Diphosphate + AMP (R05578, EC 6.1.1.17). Catalysed by glutamyl-tRNA synthetase: gltX (PST_2996).
2) L-Glutamyl-tRNA(Glu) => (S)-4-Amino-5-oxopentanoate. L-Glutamyl-tRNA(Glu) + NADPH + H+ <=> (S)-4-Amino-5-oxopentanoate + tRNA(Glu) + NADP+ (R04109, EC 1.2.1.70). Catalysed by glutamyl-tRNA reductase: hemA (PST_3183).
3) (S)-4-Amino-5-oxopentanoate => 5-Aminolevulinate. 5-Aminolevulinate <=> (S)-4-Amino-5-oxopentanoate (R02272, EC 5.4.3.8). Catalysed by glutamate-1-semialdehyde 2,1-aminomutase: hemL (PST_3758).
4) 5-Aminolevulinate => Porphobilinogen. 2 5-Aminolevulinate <=> Porphobilinogen + 2 H2O (R00036, EC 4.2.1.24). Catalysed by porphobilinogen synthase: hemB (PST_0540).
5) Porphobilinogen => Hydroxymethylbilane. 4 Porphobilinogen + H2O <=> Hydroxymethylbilane + 4 Ammonia (R00084, EC 2.5.1.61). Catalysed by hydroxymethylbilane synthase: hemC (PST_0524).
6) Hydroxymethylbilane => Uroporphyrinogen III. Hydroxymethylbilane <=> Uroporphyrinogen III + H2O (R03165, EC 4.2.1.75). Catalysed by uroporphyrinogen-III synthase: hemD (PST_0525).
7) Uroporphyrinogen III => Coproporphyrinogen III. Uroporphyrinogen III <=> Coproporphyrinogen III + 4 CO2 (R03197, EC 4.1.1.37). Catalysed by uroporphyrinogen decarboxylase: hemE (PST_0563).
8) Coproporphyrinogen III => Protoporphyrinogen IX. Coproporphyrinogen III + Oxygen <=> Protoporphyrinogen IX + 2 CO2 + 2 H2O (R03220, EC 1.3.3.3). Catalysed by coproporphyrinogen III oxidase: hemF (PST_0026). Alternatively: Coproporphyrinogen III + 2 S-Adenosyl-L-methionine <=> Protoporphyrinogen IX + 2 CO2 + 2 L-Methionine + 2 5'-Deoxyadenosine (R06895, EC 1.3.98.3). Catalysed by oxygen-independent coproporphyrinogen III oxidase: PST_1830, PST_1957, PST_2109.
9) Protoporphyrinogen IX => Protoporphyrin. Protoporphyrinogen IX + 3 Acceptor <=> Protoporphyrin + 3 Reduced acceptor (R12605, EC 1.3.99.-). Catalysed by protoporphyrinogen IX oxidase: PST_0754, PST_1852.
10) Protoporphyrin => Heme. Protoporphyrin + Fe2+ <=> Heme + 2 H+ (R00310, EC 4.98.1.1). Catalysed by protoporphyrin/coproporphyrin ferrochelatase: hemH (PST_1968).

## Cobalamin biosynthesis, cobyrinate a,c-diamide => cobalamin (module M00122, complete in this genome)
1) Cob(II)yrinate a,c diamide => Adenosyl cobyrinate a,c diamide. 2 ATP + 2 Cob(II)yrinate a,c diamide + [Reduced NADPH---hemoprotein reductase] <=> 2 Triphosphate + 2 Adenosyl cobyrinate a,c diamide + [Oxidized NADPH---hemoprotein reductase] (R12184, EC 2.5.1.17). Catalysed by cob(I)alamin adenosyltransferase: PST_3157; cob(I)alamin adenosyltransferase: cobO (PST_1291).
2) Adenosyl cobyrinate a,c diamide => Adenosyl cobyrinate hexaamide. Adenosyl cobyrinate a,c diamide + 4 L-Glutamine + 4 ATP + 4 H2O <=> Adenosyl cobyrinate hexaamide + 4 L-Glutamate + 4 Orthophosphate + 4 ADP (R05225, EC 6.3.5.10). Catalysed by adenosylcobyric acid synthase: cobQ (PST_1297).
3) Adenosyl cobyrinate hexaamide => Adenosyl cobinamide. ATP + Adenosyl cobyrinate hexaamide + (R)-1-Aminopropan-2-ol <=> ADP + Orthophosphate + Adenosyl cobinamide (R07302, EC 6.3.1.10). Catalysed by cobalamin biosynthesis protein CobC: cobC (PST_1296); adenosylcobinamide-phosphate synthase: cobD (PST_1295).
4) Adenosyl cobinamide => Adenosyl cobinamide phosphate. Adenosyl cobinamide + ATP <=> Adenosyl cobinamide phosphate + ADP (R05221, EC 2.7.1.156). Catalysed by adenosylcobinamide kinase / adenosylcobinamide-phosphate guanylyltransferase: cobP (PST_1298). Alternatively: Adenosyl cobinamide + GTP <=> Adenosyl cobinamide phosphate + GDP (R06558, EC 2.7.1.156). Catalysed by adenosylcobinamide kinase / adenosylcobinamide-phosphate guanylyltransferase: cobP.
  Alternative to steps 3-4: Adenosyl cobyrinate hexaamide => Adenosyl cobinamide phosphate. Adenosyl cobyrinate hexaamide + D-1-Aminopropan-2-ol O-phosphate + ATP <=> Adenosyl cobinamide phosphate + ADP + Orthophosphate (R06529, EC 6.3.1.10). Catalysed by cobalamin biosynthesis protein CobC: cobC; adenosylcobinamide-phosphate synthase: cobD.
5) Adenosyl cobinamide phosphate => Adenosine-GDP-cobinamide. Adenosyl cobinamide phosphate + GTP <=> Adenosine-GDP-cobinamide + Diphosphate (R05222, EC 2.7.7.62). Catalysed by adenosylcobinamide kinase / adenosylcobinamide-phosphate guanylyltransferase: cobP.
6) New starting compound: Dimethylbenzimidazole => N1-(5-Phospho-alpha-D-ribosyl)-5,6-dimethylbenzimidazole. Nicotinate D-ribonucleotide + Dimethylbenzimidazole <=> Nicotinate + N1-(5-Phospho-alpha-D-ribosyl)-5,6-dimethylbenzimidazole + H+ (R04148, EC 2.4.2.21). Catalysed by nicotinate-nucleotide--dimethylbenzimidazole phosphoribosyltransferase: cobU (PST_1299).
7) N1-(5-Phospho-alpha-D-ribosyl)-5,6-dimethylbenzimidazole => alpha-Ribazole. N1-(5-Phospho-alpha-D-ribosyl)-5,6-dimethylbenzimidazole + H2O <=> alpha-Ribazole + Orthophosphate (R04594, EC 3.1.3.73). Catalysed by alpha-ribazole phosphatase: PST_1300.
8) Adenosine-GDP-cobinamide + alpha-Ribazole => Cobamide coenzyme. Cobamide coenzyme + GMP <=> Adenosine-GDP-cobinamide + alpha-Ribazole (R05223, EC 2.7.8.26). Catalysed by adenosylcobinamide-GDP ribazoletransferase: cobS (PST_1301).

## Siroheme biosynthesis, glutamyl-tRNA => siroheme (module M00846, complete in this genome)
1) L-Glutamyl-tRNA(Glu) => (S)-4-Amino-5-oxopentanoate. Reaction R04109 (hemA), as in step 2 of module M00121.
2) (S)-4-Amino-5-oxopentanoate => 5-Aminolevulinate. Reaction R02272 (hemL), as in step 3 of module M00121.
3) 5-Aminolevulinate => Porphobilinogen. Reaction R00036 (hemB), as in step 4 of module M00121.
4) Porphobilinogen => Hydroxymethylbilane. Reaction R00084 (hemC), as in step 5 of module M00121.
5) Hydroxymethylbilane => Uroporphyrinogen III. Reaction R03165 (hemD), as in step 6 of module M00121.
6) Uroporphyrinogen III => Precorrin 2. 2 S-Adenosyl-L-methionine + Uroporphyrinogen III <=> 2 S-Adenosyl-L-homocysteine + Precorrin 2 (R03194, EC 2.1.1.107). Catalysed by uroporphyrin-III C-methyltransferase / precorrin-2 dehydrogenase / sirohydrochlorin ferrochelatase: cysG (PST_2288); uroporphyrin-III C-methyltransferase: cobA (PST_2412), nirE (PST_3537); uroporphyrin-III C-methyltransferase: PST_0526.
7) Precorrin 2 => Sirohydrochlorin. Precorrin 2 + NAD+ <=> Sirohydrochlorin + NADH + H+ (R03947, EC 1.3.1.76). Catalysed by uroporphyrin-III C-methyltransferase / precorrin-2 dehydrogenase / sirohydrochlorin ferrochelatase: cysG.
8) Sirohydrochlorin => Siroheme. Siroheme + 2 H+ <=> Fe2+ + Sirohydrochlorin (R02864, EC 4.99.1.4). Catalysed by uroporphyrin-III C-methyltransferase / precorrin-2 dehydrogenase / sirohydrochlorin ferrochelatase: cysG.

## Further reactions
  Cobyrinate => Cob(II)yrinate a,c diamide. Cobyrinate + 2 L-Glutamine + 2 ATP + 2 H2O <=> Cob(II)yrinate a,c diamide + 2 L-Glutamate + 2 ADP + 2 Orthophosphate (R05815, EC 6.3.5.11). Catalysed by cobyrinic acid a,c-diamide synthase: cobB (PST_1292).
  Hydrogenobyrinate => Hydrogenobyrinate a,c diamide. Hydrogenobyrinate + 2 L-Glutamine + 2 ATP + 2 H2O <=> Hydrogenobyrinate a,c diamide + 2 Orthophosphate + 2 L-Glutamate + 2 ADP (R05224, EC 6.3.5.9). Catalysed by cobyrinic acid a,c-diamide synthase: cobB.
  Hydrogenobyrinate a,c diamide => Cob(II)yrinate a,c diamide. Hydrogenobyrinate a,c diamide + Cobalt ion + ATP + H2O <=> Cob(II)yrinate a,c diamide + Orthophosphate + ADP + H+ (R05227, EC 6.6.1.2). Catalysed by cobaltochelatase CobN: cobN (PST_1796).
  Coproporphyrin III => Fe-coproporphyrin III. Fe-coproporphyrin III + 2 H+ <=> Coproporphyrin III + Fe2+ (R11329, EC 4.99.1.9). Catalysed by protoporphyrin/coproporphyrin ferrochelatase: hemH.
  Siroheme => 12,18-Didecarboxysiroheme. Siroheme <=> 12,18-Didecarboxysiroheme + 2 CO2 (R12000, EC 4.1.1.111). Catalysed by siroheme decarboxylase: nirH (PST_3523), nirG (PST_3524), nirL (PST_3525), nirD (PST_3526).
  Cob(I)yrinate a,c diamide => Adenosyl cobyrinate a,c diamide. Cob(I)yrinate a,c diamide + ATP <=> Adenosyl cobyrinate a,c diamide + Triphosphate (R05220, EC 2.5.1.17). Catalysed by cob(I)alamin adenosyltransferase: PST_3157; cob(I)alamin adenosyltransferase: cobO.
  Uroporphyrinogen I => Coproporphyrinogen I. Uroporphyrinogen I <=> Coproporphyrinogen I + 4 CO2 (R04972, EC 4.1.1.37). Catalysed by uroporphyrinogen decarboxylase: hemE.
  Fe2+ => Fe3+. Oxygen + 4 Fe2+ + 4 H+ <=> 4 Fe3+ + 2 H2O (R00078, EC 1.16.3.1). Catalysed by bacterioferritin: PST_1090, bfrB (PST_2769), bfrA (PST_3616).
  Heme => Heme O. Heme + H2O + trans,trans-Farnesyl diphosphate <=> Heme O + Diphosphate (R07411, EC 2.5.1.141). Catalysed by heme o synthase: cyoE-1 (PST_4171).
  Heme O => Heme A. Heme O + H2O + 2 Acceptor <=> Heme A + 2 Reduced acceptor (R07412, EC 1.17.99.9). Catalysed by heme a synthase: PST_4170.
  Heme => Biliverdin-IX-delta + Fe2+. Heme + 3 Reduced acceptor + 3 Oxygen <=> Biliverdin-IX-delta + CO + Fe2+ + 3 Acceptor + 3 H2O (R11816, EC 1.14.99.58). Catalysed by heme oxygenase (biliverdin-IX-beta and delta-forming): PST_3148.
  Heme => Biliverdin-IX-beta + Fe2+. Heme + 3 Reduced acceptor + 3 Oxygen <=> Biliverdin-IX-beta + CO + Fe2+ + 3 Acceptor + 3 H2O (R11817, EC 1.14.99.58). Catalysed by heme oxygenase (biliverdin-IX-beta and delta-forming): PST_3148.
  Dihydro-heme d1 => Heme d1. Dihydro-heme d1 + Acceptor <=> Heme d1 + Reduced acceptor (R12698). Catalysed by dihydro-heme d1 dehydrogenase: nirN (PST_3538).
  Cob(I)alamin => Cobamide coenzyme. ATP + Cob(I)alamin <=> Triphosphate + Cobamide coenzyme (R01492, EC 2.5.1.17). Catalysed by cob(I)alamin adenosyltransferase: PST_3157; cob(I)alamin adenosyltransferase: cobO.
  Cobinamide => Adenosyl cobinamide. ATP + Cobinamide <=> Triphosphate + Adenosyl cobinamide (R07268, EC 2.5.1.17). Catalysed by cob(I)alamin adenosyltransferase: PST_3157; cob(I)alamin adenosyltransferase: cobO.

## Modules complete in this genome
  Heme biosynthesis, plants and bacteria, glutamate => heme (M00121)
  Cobalamin biosynthesis, cobyrinate a,c-diamide => cobalamin (M00122)
  Siroheme biosynthesis, glutamyl-tRNA => siroheme (M00846)
